One subsystem of AGORA2 Shigella flexneri 6603 63, a genome-scale metabolic model of Shigella flexneri 6603 63, version 2.01: 3 reactions and 6 genes.

reaction | equation | compartment | EC | gene rule | PMID
Superoxide Dismutase | 2 proton + 2 superoxide → Hydrogen peroxide + O2 | cytosol | 1.15.1.1 | BD04_RS19860 or BD04_RS10230 or BD04_RS10170 | -
hydrogen peroxide reductase (thioredoxin) | Hydrogen peroxide + Reduced thioredoxin → 2 Water + Oxidized thioredoxin | cytosol | 1.11.1.7 | BD04_RS20620 | -
Hydrogen-Peroxide:Hydrogen-Peroxide Oxidoreductase Ec:1.11.1.6 | 2 Hydrogen peroxide → 2 Water + O2 | cytosol | 1.11.1.6 | BD04_RS19670 or BD04_RS09190 | -

Subsystem: ROS detoxification